One subsystem of Roseburia hominis A2-183 (liaochen1988/DFdynamics), a genome-scale metabolic model of Roseburia hominis: 4 reactions and 5 genes.
The model file names no subsystems; reactions are grouped by the subsystem or pathway that their identifiers have in BiGG, VMH, KEGG or MetaCyc, so a group may be only a fragment of its pathway.

reaction | equation | compartment | EC | gene rule | PMID
D-Fructose 1-Phosphate D-Glyceraldehyde-3-Phosphate-Lyase | D-Fructose 1-phosphate <-> Dihydroxyacetone phosphate + D-Glyceraldehyde | cytoplasm | 4.1.2.13 | g.26995.CDS.277 | -
GDP-L-Fucose Synthase | GDP-4-dehydro-6-deoxy-alpha-D-mannose(2-) + proton + Nicotinamide adenine dinucleotide phosphate - reduced -> GDP-L-fucose(2-) + Nicotinamide adenine dinucleotide phosphate | cytoplasm | 1.1.1.271 | g.26995.CDS.2516 | -
Alpha-galactosidase (EC 3.2.1.22) | Water + mannotriose (beta-1,4) <-> D-Galactose + Melibiose | cytoplasm | 3.2.1.22 | g.26995.CDS.1966 or g.26995.CDS.2952 | -
D-Fructose-6-phosphate D-erythrose-4-phosphate-lyase | D-Fructose 6-phosphate + hydrogenphosphate -> Acetyl phosphate + D-Erythrose 4-phosphate + Water | cytoplasm | 4.1.2.22 | 536231.5.peg.1089 | -

Genes: g.26995.CDS.277, g.26995.CDS.2516, g.26995.CDS.1966, g.26995.CDS.2952, 536231.5.peg.1089

Subsystem: Fructose and mannose metabolism